Glyoxylate and dicarboxylate metabolism in Zymomonas mobilis subsp. pomaceae (strain ATCC 29192 / JCM 10191 / NBRC 13757 / NCIMB 11200 / NRRL B-4491)
Subsystem of Path2Models BMID000000141356, a genome-scale metabolic model of Zymomonas mobilis subsp. pomaceae (strain ATCC 29192 / JCM 10191 / NBRC 13757 / NCIMB 11200 / NRRL B-4491). It holds 11 reactions and 13 genes.
The model assigns no subsystems; reactions are grouped by the KEGG pathway of their KEGG reaction, so a group may be only a fragment of its pathway. Arrows are two-way because the pipeline did not curate directions.

1. isocitrate hydro-lyase (cis-aconitate-forming) (MNXR30609_i), EC 4.2.1.3
   H2O + cis-aconitate(3-) ⇌ isocitrate(3-)  (intracellular)
   Genes: Zymop_0673

2. citrate hydro-lyase (cis-aconitate-forming) (MNXR443_i), EC 4.2.1.3, 4.2.1.4
   H2O + cis-aconitate(3-) ⇌ citrate  (intracellular)
   Genes: Zymop_0673

3. acetyl-CoA:oxaloacetate C-acetyltransferase (thioester-hydrolysing) (MNXR1298_i), EC 2.3.3.1, 2.3.3.3, 4.1.3.7
   H2O + acetyl-CoA(4-) + oxaloacetate ⇌ H(+) + CoA + citrate  (intracellular)
   Genes: Zymop_1183 or Zymop_0730

4. L-Glutamate:ammonia ligase (ADP-forming) (MNXR32767_i), EC 6.3.1.2
   H(+) + L-glutamine zwitterion + ADP + phosphate ⇌ NH4(+) + ATP + L-glutamate  (intracellular)
   Genes: Zymop_0724

5. ATP:(R)-glycerate 3-phosphotransferase (MNXR2756_i), EC 2.7.1.31
   H(+) + 3-phospho-D-glycerate + ADP ⇌ D-glycerate + ATP  (intracellular)
   Genes: Zymop_1415

6. 4-hydroxy-2-oxoglutarate glyoxylate-lyase (pyruvate-forming) (MNXR1487_i), EC 4.1.1.3, 4.1.2.14, 4.1.3.16
   pyruvate + glyoxylate ⇌ 4-hydroxy-2-oxoglutarate(2-)  (intracellular)
   Genes: Zymop_0282

7. 2-Phosphoglycolate phosphohydrolase (MNXR4193_i), EC 3.1.3.18
   H2O + 2-phosphonatoglycolate(3-) ⇌ glycolate + phosphate  (intracellular)
   Genes: Zymop_0720 or Zymop_1327

8. D-Ribulose 1,5-bisphosphate oxygenase (MNXR13127_i), EC 4.1.1.-, 4.1.1.39
   2 H(+) + 3-phospho-D-glycerate + 2-phosphonatoglycolate(3-) ⇌ D-ribulose 1,5-bisphosphate(4-) + dioxygen  (intracellular)
   Genes: Zymop_0007 or Zymop_0551 or Zymop_1168

9. hydrogen-peroxide:hydrogen-peroxide oxidoreductase (MNXR1045_i), EC 1.11.1.21, 1.11.1.6
   2 H2O + dioxygen ⇌ 2 hydrogen peroxide  (intracellular)
   Genes: Zymop_0349

10. 5,10-Methylenetetrahydrofolate:glycine hydroxymethyltransferase (MNXR2619_i), EC 2.1.2.1
   (6R)-5,10-methylenetetrahydrofolate + H2O + glycine ⇌ L-serine + (6S)-5,6,7,8-tetrahydrofolate  (intracellular)
   Genes: Zymop_0102

11. L-Serine:glyoxylate aminotransferase (MNXR5465_i), EC 2.6.1.45
   L-serine + glyoxylate ⇌ glycine + 3-hydroxypyruvate  (intracellular)
   Genes: Zymop_0102